Cysteine Metabolism in an organism or community that the file does not name
Subsystem of SRR9275397.asm1 (Gibbons-Lab/2021_microbiome_course_data), a genome-scale metabolic model of an organism or community that the file does not name. It holds 16 reactions and 24 genes.
The model file names no subsystems; reactions are grouped by the subsystem or pathway that their identifiers have in BiGG, VMH, KEGG or MetaCyc, so a group may be only a fragment of its pathway.

reaction | equation | compartment | EC | gene rule | PMID
3SALATAi: 3-sulfino-alanine transaminase (irreversible) | 3-Sulfino-L-alanine + 2-Oxoglutarate + H+ <-> 3-Sulfinopyruvate + L-Glutamate | cytosol | 2.6.1.1 | k141_108_21 or k141_90_41 | -
AMPTASECG: Alanyl aminopeptidase (cys-gly) | Cys Gly + H2O -> L-Cysteine + Glycine | cytosol | 3.4.11.1, 3.4.11.2, 3.4.11.23, 3.4.13.-, 3.4.13.18 | k141_116_45 or k141_134_245 or k141_35_91 or k141_69_32 or (k141_126_8 and k141_26_48) | -
CYSDS: Cysteine Desulfhydrase | L-Cysteine + H2O -> Hydrogen sulfide + Ammonium + Pyruvate | cytosol | 4.4.1.1, 4.4.1.28, 4.4.1.8 | k141_125_59 or k141_140_95 or k141_90_45 | -
CYSS: Cysteine synthase | O-Acetyl-L-serine + Hydrogen sulfide -> Acetate + L-Cysteine + H+ | cytosol | 2.5.1.47, 2.5.1.65 | k141_140_95 or k141_87_40 | -
CYSTA: Cysteine transaminase | 2-Oxoglutarate + L-Cysteine -> L-Glutamate + Mercaptopyruvate | cytosol | 2.6.1.1, 2.6.1.3 | k141_106_21 or k141_108_21 or k141_90_41 | -
CYSS_2: Cysteine synthase | O-Acetyl-L-serine + Hydrogen sulfide -> Acetate + L-Cysteine + H+ | cytosol | 2.5.1.47, 2.5.1.65 | k141_87_40 | -
ASPA2 | 3-Sulfino-L-alanine + 2-Oxoglutarate + H+ -> 3-Sulfinopyruvate + L-Glutamate | cytosol | - | k141_106_21 | -
SADT2: Sulfate adenyltransferase | ATP + GTP + H2O + Sulfate -> Adenosine 5'-phosphosulfate + GDP + Phosphate + Diphosphate | cytosol | 2.7.7.4 | k141_87_28 and k141_87_29 | -
ADSK: Adenylyl-sulfate kinase | Adenosine 5'-phosphosulfate + ATP -> ADP + H+ + 3'-Phosphoadenylyl sulfate | cytosol | 2.7.1.25 | k141_87_27 or k141_87_29 or (k141_87_28 and k141_87_29) | -
PAPSR: Phosphoadenylyl-sulfate reductase (thioredoxin) | 3'-Phosphoadenylyl sulfate + Reduced thioredoxin -> 2 H+ + Adenosine 3',5'-bisphosphate + Sulfite + Oxidized thioredoxin | cytosol | 1.8.4.8 | k141_134_205 or k141_55_88 or k141_69_29 | -
BPNT: 3',5'-bisphosphate nucleotidase | H2O + Adenosine 3',5'-bisphosphate -> AMP + Phosphate | cytosol | 3.1.3.7, 3.1.3.97 | k141_87_25 | -
SULR: Sulfite reductase (NADPH2) | 5 H+ + 3 NADPH + Sulfite -> 3 H2O + Hydrogen sulfide + 3 NADP+ | cytosol | 1.8.1.2 | k141_126_66 or k141_92_15 | -
SERAT: Serine O-acetyltransferase | Acetyl-CoA + L-Serine <-> O-Acetyl-L-serine + CoA | cytosol | 2.3.1.30 | k141_45_60 or k141_78_87 | -
AHSERL4: Cysteine synthase  Thiosulfate | O-Acetyl-L-serine + Reduced thioredoxin + Thiosulfate -> Acetate + L-Cysteine + H+ + Sulfite + Oxidized thioredoxin | cytosol | 2.5.1.47, 2.5.1.49, 4.2.99.8 | k141_140_95 or k141_87_40 | -
SLCYSS: O-acetyl-L-serine sulfhydrylase | O-Acetyl-L-serine + Thiosulfate -> Acetate + S-Sulfo-L-cysteine | cytosol | 2.5.1.47 | k141_87_40 | -
SCYSSL: S-sulfo-L-cysteine sulfite lyase | 2 Reduced glutathione + S-Sulfo-L-cysteine -> L-Cysteine + Oxidized glutathione + H+ + Sulfite | cytosol | - | - | -

Genes: k141_108_21, k141_90_41, k141_87_27, k141_87_29, k141_87_28, k141_140_95, k141_87_40, k141_116_45, k141_134_245, k141_35_91, k141_69_32, k141_126_8, k141_26_48, k141_106_21, k141_87_25, k141_125_59, k141_90_45, k141_134_205, k141_55_88, k141_69_29, k141_45_60, k141_78_87, k141_126_66, k141_92_15